Cardiolipin Biosynthesis CL(i-12:0/a-25:0/a-15:0/18:2(9Z,11Z))[rac] (SMP0426039)

Organism: Mus musculus
Category: Metabolite Pathway / Metabolic

Description
Cardiolipin (CL) is an important component of the inner mitochondrial membrane where it constitutes about 20% of the total lipid composition. It is essential for the optimal function of numerous enzymes that are involved in mitochondrial energy metabolism (Wikipedia). Cardiolipin biosynthesis occurs mainly in the mitochondria, but there also exists an alternative synthesis route for CDP-diacylglycerol that takes place in the endoplasmic reticulum. This second route may supplement this pathway. All membrane-localized enzymes are coloured dark green in the image. First, dihydroxyacetone phosphate (or glycerone phosphate) from glycolysis is used by the cytosolic enzyme glycerol-3-phosphate dehydrogenase [NAD(+)] to synthesize sn-glycerol 3-phosphate. Second, the mitochondrial outer membrane enzyme glycerol-3-phosphate acyltransferase esterifies an acyl-group to the sn-1 position of sn-glycerol 3-phosphate to form 1-acyl-sn-glycerol 3-phosphate (lysophosphatidic acid or LPA). Third, the enzyme 1-acyl-sn-glycerol-3-phosphate acyltransferase converts LPA into phosphatidic acid (PA or 1,2-diacyl-sn-glycerol 3-phosphate) by esterifying an acyl-group to the sn-2 position of the glycerol backbone. PA is then transferred to the inner mitochondrial membrane to continue cardiolipin synthesis. Fourth, magnesium-dependent phosphatidate cytidylyltransferase catalyzes the conversion of PA into CDP-diacylglycerol. Fifth, CDP-diacylglycerol--glycerol-3-phosphate 3-phosphatidyltransferase synthesizes phosphatidylglycerophosphate (PGP). Sixth, phosphatidylglycerophosphatase and protein-tyrosine phosphatase dephosphorylates PGP to form phosphatidylglycerol (PG). Last, cardiolipin synthase catalyzes the synthesis of cardiolipin by transferring a phosphatidyl group from a second CDP-diacylglycerol to PG. It requires a divalent metal cation cofactor.

Reactions among these elements
1. Dihydroxyacetone phosphate + NADH => Glycerol 3-phosphate + NAD; catalysed by Glycerol-3-phosphate dehydrogenase [NAD(+)], cytoplasmic (Gpd1)
2. Isododecanoyl-CoA + Glycerol 3-phosphate => Coenzyme A + LysoPA(i-12:0/0:0); catalysed by Glycerol-3-phosphate acyltransferase
3. LysoPA(i-12:0/0:0) + Anteisopentacosanoyl-CoA => PA(i-12:0/a-25:0) + Coenzyme A; catalysed by 1-Acyl-sn-glycerol-3-phosphate acyltransferase epsilon
4. Cytidine triphosphate + PA(i-12:0/a-25:0) => Pyrophosphate + CDP-DG(i-12:0/a-25:0); catalysed by Phosphatidate cytidylyltransferase 2
5. CDP-DG(i-12:0/a-25:0) + Glycerol 3-phosphate => PGP(i-12:0/a-25:0) + Cytidine monophosphate; catalysed by CDP-diacylglycerol--glycerol-3-phosphate 3-phosphatidyltransferase, mitochondrial

Proteins
Glycerol-3-phosphate dehydrogenase [NAD(+)], cytoplasmic (Gpd1, P13707); Glycerol-3-phosphate dehydrogenase [NAD(+)], cytoplasmic (Gpd1, Q5DTS5); 1-Acyl-sn-glycerol-3-phosphate acyltransferase epsilon (Agpat5, Q9D1E8); 1-acyl-sn-glycerol-3-phosphate acyltransferase epsilon (Agpat5, Q8CGN6); Phosphatidate cytidylyltransferase 2 (Cds2, Q99L43); Phosphatidate cytidylyltransferase 2 (Cds2, Q6NSU1); CDP-diacylglycerol--glycerol-3-phosphate 3-phosphatidyltransferase, mitochondrial (Pgs1, Q8BHF7); CDP-diacylglycerol--glycerol-3-phosphate 3-phosphatidyltransferase, mitochondrial (Pgs1, Q8R4R7); Phosphatidylglycerophosphatase and protein-tyrosine phosphatase 1 (Ptpmt1, Q66GT5); Phosphatidylglycerophosphatase and protein-tyrosine phosphatase 1 (Ptpmt1, Q9D622); Glycerol-3-phosphate acyltransferase; Cardiolipin synthase

Genes in the diagram
Gpam, Crls1

Metabolites
Anteisopentacosanoyl-CoA; CDP-DG(a-15:0/18:2(9Z,11Z)); CDP-DG(i-12:0/a-25:0); Coenzyme A; Cytidine monophosphate; Cytidine triphosphate; Dihydroxyacetone phosphate; Glycerol 3-phosphate; Hydrogen Ion; Isododecanoyl-CoA; LysoPA(i-12:0/0:0); NAD; NADH; PA(i-12:0/a-25:0); PG(16:0/16:0); PGP(i-12:0/a-25:0); Phosphate; Pyrophosphate; Water

References
PMID 3027100, PMID 3755721, PMID 3015943, PMID 1721057, PMID 16682971, PMID 16141072